One subsystem of AGORA 1.03 Neisseria flavescens SK114, a genome-scale metabolic model of Neisseria flavescens SK114: 16 reactions and 22 genes.

1. aspartate kinase, irreversible
   L-aspartate(1-) + ATP -> 4-Phospho-L-aspartate + ADP  (cytosol)
   Genes: 596320.3.peg.1698

2. aspartate-semialdehyde dehydrogenase, EC 1.2.1.11
   L-Aspartate 4-semialdehyde + NADP+ + phosphate <-> 4-Phospho-L-aspartate + H+ + NADPH  (cytosol)
   Genes: 596320.3.peg.1940

3. choline dehydrogenase, EC 1.1.1, 1.1.1.1
   Choline + NAD+ -> betaine aldehyde + H+ + NADH  (cytosol)
   Genes: g.2606.peg.529 or g.2606.peg.243 or g.2606.peg.402

4. glycerate dehydrogenase
   H+ + 3-hydroxypyruvate + NADH <-> D-glycerate + NAD+  (cytosol)
   Genes: g.2606.peg.1520

5. homoserine dehydrogenase (NADH)
   L-homoserine + NAD+ <-> L-Aspartate 4-semialdehyde + H+ + NADH  (cytosol)
   Genes: 596320.3.peg.1794

6. homoserine dehydrogenase (NADPH), EC 1.1.1.3
   L-homoserine + NADP+ <-> L-Aspartate 4-semialdehyde + H+ + NADPH  (cytosol)
   Genes: 596320.3.peg.1794

7. homoserine kinase, EC 2.7.1.39
   ATP + L-homoserine -> ADP + H+ + O-phosphonato-L-homoserine(2-)  (cytosol)
   Genes: 596320.3.peg.1550

8. Threonine Synthase, EC 4.2.3.1
   H2O + O-phosphonato-L-homoserine(2-) -> phosphate + L-threonine  (cytosol)
   Genes: 596320.3.peg.1435

9. L-Threonine Deaminase, EC 4.3.1.19
   L-threonine -> 2-Oxobutanoate + Ammonium  (cytosol)
   Genes: 596320.3.peg.370

10. 3-Phospho-D-glycerateNAD+ 2-oxidoreductase
   3-Phospho-D-glycerate + NAD+ <-> 3-phosphonatooxypyruvate(3-) + H+ + NADH  (cytosol)

11. Phosphoserine Transaminase, EC 2.6.1.52
   3-phosphonatooxypyruvate(3-) + L-glutamate(1-) -> 2-Oxoglutarate + O-Phospho-L-serine  (cytosol)
   Genes: 596320.3.peg.1680

12. Phosphoserine Phosphatase (L-Serine), EC 3.1.3.3
   H2O + O-Phospho-L-serine -> phosphate + L-serine  (cytosol)
   Genes: 596320.3.peg.1071 or 596320.3.peg.1300 or 596320.3.peg.2066 or 596320.3.peg.2067

13. Glycine Hydroxymethyltransferase, Reversible, EC 2.1.2.1
   L-serine + 5,6,7,8-Tetrahydrofolate <-> Glycine + H2O + 5,10-Methylenetetrahydrofolate  (cytosol)
   Genes: 596320.3.peg.1456

14. glycine-cleavage complex, EC 1.4.4.2
   Glycine + H+ + Lipoylprotein -> S-Aminomethyldihydrolipoylprotein + CO2  (cytosol)
   Genes: g.2606.peg.1531

15. glycine cleavage complex, EC 2.1.2.10
   S-Aminomethyldihydrolipoylprotein + 5,6,7,8-Tetrahydrofolate -> Dihydrolipolprotein + 5,10-Methylenetetrahydrofolate + Ammonium  (cytosol)
   Genes: (g.2606.peg.1338 and g.2606.peg.1685) or (g.2606.peg.229 or g.2606.peg.1821)

16. glycine-cleavage complex, EC 1.8.1.4
   Dihydrolipolprotein + NAD+ -> H+ + Lipoylprotein + NADH  (cytosol)
   Genes: g.2606.peg.325 or (g.2606.peg.1685 and g.2606.peg.1531) or unknown genes and g.2606.peg.1685)

Genes: 596320.3.peg.1940, 596320.3.peg.1698, g.2606.peg.529, g.2606.peg.243, g.2606.peg.402, g.2606.peg.1531, g.2606.peg.1338, g.2606.peg.1685, g.2606.peg.229, g.2606.peg.1821, g.2606.peg.325, 596320.3.peg.1456, g.2606.peg.1520, 596320.3.peg.1794, 596320.3.peg.1550, 596320.3.peg.1680, 596320.3.peg.1071, 596320.3.peg.1300, 596320.3.peg.2066, 596320.3.peg.2067, 596320.3.peg.370, 596320.3.peg.1435

Subsystem: Glycine, serine, alanine, and threonine metabolism